# Penicillin and cephalosporin biosynthesis - Acidovorax sp. KKS102
KEGG pathway ack00311
Organism: Acidovorax sp. KKS102 (Prokaryotes > Bacteria > Betaproteobacteria > Acidovorax)
Projected from a reference pathway through KEGG orthologs, so not all of it need apply to this organism.
Class: Metabolism > Biosynthesis of other secondary metabolites

Penicillins (Penams) and cephalosporins (cephems) are beta-lactam antibiotics containing 6-aminopenicillanate (6-APA) and 7-aminocephalosporanate (7-ACA) nuclei, respectively. 6-APA and 7-ACA are key intermediates for a variety of semisynthetic penicillin and cephalosporin derivatives. Penicillins are produced only by fungi, while cephalosporins (including cephamycins) are produced by fungi and bacteria. Both antibiotics are synthesized from L-2-aminoadipate, L-cysteine and L-valine through a common pathway. It starts with the condensation of these three amino acids by the non-ribosomal peptide synthetase to form the tripeptide delta-(L-2-aminoadipyl)-L-cysteinyl-D-valine (ACV). The linear ACV tripeptide is then converted to bicyclic isopenicillin N by isopenicillin N synthase, in which the beta-lactam ring is formed. Isopenicillin N is the branch point of penicillin and cephalosporin pathways.

Reactions
  Penicillin => 6-Aminopenicillanate. Penicillin + H2O <=> Carboxylate + 6-Aminopenicillanate (R02170, EC 3.5.1.11). Catalysed by penicillin G amidase: C380_10080.
  Penicillin => Penicilloic acid. Penicillin + H2O <=> Penicilloic acid (R06363, EC 3.5.2.6). Catalysed by beta-lactamase class A: C380_13185.
